Marinobacter-adhaerens-HP15-M9 (27410/course-materials): Nitrogen metabolism
Organism: Marinobacter adhaerens HP15
12 reactions and 9 genes.
The model file names no subsystems; reactions are grouped by the subsystem or pathway that their identifiers have in BiGG, VMH, KEGG or MetaCyc, so a group may be only a fragment of its pathway.

1. Agmatine deaminase, EC 3.5.3.12
   Agmatine + H2O -> H+ + Ammonium + N-Carbamoylputrescine  (cytosol)
   Genes: WP_081449834.1

2. N-carbamoylputrescine amidohydrolase
   2 H+ + 2 H2O + N-Carbamoylputrescine -> Bicarbonate + Ammonium + Putrescine  (cytosol)
   Genes: WP_169702216.1

3. Cyanate aminohydrolase, EC 4.2.1.104
   Cyanate + 3 H+ + Bicarbonate -> 2 CO2 + Ammonium  (cytosol)
   Genes: cynS [WP_012138527_1]

4. Allantoinase, EC 3.5.2.5
   Allantoin + H2O -> Allantoate + H+  (cytosol)
   Genes: KQ249_RS14755 [WP_014577468_1] or WP_014579441.1

5. Carbamate kinase, EC 2.7.2.2
   ATP + CO2 + Ammonium <-> ADP + Carbamoyl phosphate + 2 H+  (cytosol)
   Genes: arcC [WP_014579104_1]

6. Nitrate reductase (Ubiquinol-8)
   Ubiquinol-8 [cytosol] + Nitrate [periplasm] -> Ubiquinone-8 [cytosol] + H2O [periplasm] + Nitrite [periplasm]
   Genes: KQ249_RS02455 [WP_041645895_1]

7. Nitrite Reductase (Ubiquinole-8, periplasm)
   3 Ubiquinol-8 [cytosol] + 2 H+ [periplasm] + Nitrite [periplasm] -> 3 Ubiquinone-8 [cytosol] + 2 H2O [periplasm] + Ammonium [periplasm]
   Genes: fdh3B [WP_041645983_1]

8. Nitrite Reductase (Menaquinole-8, periplasm)
   3 Menaquinol 8 [cytosol] + 2 H+ [periplasm] + Nitrite [periplasm] -> 3 Menaquinone 8 [cytosol] + 2 H2O [periplasm] + Ammonium [periplasm]
   Genes: fdh3B [WP_041645983_1]

9. Nitrate reductase (Cytochrome c) periplasmic
   4 H+ [cytosol] + Nitrate [cytosol] + 2 Ferrocytochrome C [cytosol] -> H2O [cytosol] + Nitrite [cytosol] + 2 H+ [periplasm] + 2 Ferricytochrome c [cytosol]

10. Nitric oxide reductase (rubredoxin)
   2 H+ + 2 Nitric oxide + 2 Rubredoxin reduced -> H2O + Nitrous oxide + 2 Rubredoxin oxidized  (cytosol)
   Genes: KQ249_RS00095 [WP_008173532_1]

11. Nitrous oxide reductase (nadh), EC 1.7.99.6
   H+ + Nitrous oxide + NADH -> H2O + NAD+ + Nitrogen  (cytosol)

12. Ureidoglycolate hydrolase, EC 3.5.3.19
   2 H+ + H2O + (-)-Ureidoglycolate -> CO2 + Glyoxylate + 2 Ammonium  (cytosol)